One subsystem of CoolingWater_MM_SEED_model (rprops/Ramlibacter--CW), a genome-scale metabolic model of an organism or community that the file does not name: 92 reactions and 74 genes.
The model file names no subsystems; reactions are grouped by the subsystem or pathway that their identifiers have in BiGG, VMH, KEGG or MetaCyc, so a group may be only a fragment of its pathway.

1. ATP CMP phosphotransferase c1, EC 2.7.4.14, 2.7.4.25
   ATP + CMP + H+ ⇌ ADP + CDP  (cytosol_1)
   Genes: Ga0182881_11102

2. ATP CDP phosphotransferase c1, EC 2.7.4.6
   ATP + CDP ⇌ ADP + CTP  (cytosol_1)
   Genes: Ga0182881_109125

3. UTP ammonia ligase ADP forming c1, EC 6.3.4.2
   ATP + NH3 + UTP ⇌ ADP + Phosphate + CTP + 2 H+  (cytosol_1)
   Genes: Ga0182881_11156

4. CTP aminohydrolase c1, EC 3.5.4.13
   H2O + CTP + H+ → NH3 + UTP  (cytosol_1)
   Genes: Ga0182881_106632

5. UTP L glutamine amido ligase ADP forming c1, EC 6.3.4.2
   H2O + ATP + L-Glutamine + UTP → ADP + Phosphate + L-Glutamate + CTP + 2 H+  (cytosol_1)
   Genes: Ga0182881_11156

6. 2 Deoxyuridine 5 triphosphate oxydized thioredoxin 2 oxidoreductase c1, EC 1.17.4.2
   trdrd + CTP → dCTP + H2O + trdox  (cytosol_1)
   Genes: unknown gene

7. ATP dCDP phosphotransferase c1, EC 2.7.4.6
   ATP + dCDP ⇌ ADP + dCTP  (cytosol_1)
   Genes: Ga0182881_109125

8. dCTP aminohydrolase c1, EC 3.5.4.13
   H2O + H+ + dCTP → NH3 + dUTP  (cytosol_1)
   Genes: Ga0182881_106632

9. ATP dUDP phosphotransferase c1, EC 2.7.4.6
   ATP + dUDP ⇌ ADP + dUTP  (cytosol_1)
   Genes: Ga0182881_109125

10. NADPH oxidized thioredoxin oxidoreductase c1, EC 1.6.4.5, 1.8.1.9
   NADPH + H+ + trdox ⇌ NADP + trdrd  (cytosol_1)
   Genes: Ga0182881_103854

11. ATP UDP phosphotransferase c1, EC 2.7.4.6
   ATP + UDP ⇌ ADP + UTP  (cytosol_1)
   Genes: Ga0182881_109125

12. ATP dCMP phosphotransferase c1, EC 2.7.4.14, 2.7.4.25
   ATP + H+ + dCMP ⇌ ADP + dCDP  (cytosol_1)
   Genes: Ga0182881_11102

13. dCMP aminohydrolase c1, EC 3.5.4.12
   H2O + H+ + dCMP → NH3 + dUMP  (cytosol_1)
   Genes: Ga0182881_10887

14. ATP deoxyuridine 5 phosphotransferase c1, EC 2.7.1.21
   ATP + Deoxyuridine ⇌ ADP + H+ + dUMP  (cytosol_1)
   Genes: Ga0182881_112310

15. ATP dUMP phosphotransferase c1, EC 2.7.4.4, 2.7.4.9
   ATP + H+ + dUMP ⇌ ADP + dUDP  (cytosol_1)
   Genes: Ga0182881_11018

16. 2 Deoxyuridine 5 monophosphate phosphohydrolase c1, EC 3.1.3.5
   H2O + dUMP → Phosphate + Deoxyuridine  (cytosol_1)
   Genes: Ga0182881_110224

17. deoxyuridine orthophosphate 2 deoxy D ribosyltransferase c1, EC 2.4.2.1, 2.4.2.23, 2.4.2.3
   Phosphate + Deoxyuridine ⇌ Uracil + deoxyribose-1-phosphate  (cytosol_1)
   Genes: Ga0182881_10153 or Ga0182881_106911

18. uracil hydro lyase adding D ribose 5 phosphatepseudouridine 5 phosphate forming c1, EC 3.2.-.-, 4.2.1.70
   Uracil + ribose-5-phosphate → H2O + Pseudouridine 5'-phosphate  (cytosol_1)
   Genes: (Ga0182881_113628 and unknown genes and Ga0182881_110943 and Ga0182881_110944 and unknown genes

19. 5 10 Methylenetetrahydrofolate dUMP C methyltransferase c1, EC 2.1.1.45
   5-10-Methylenetetrahydrofolate + dUMP → dTMP + Dihydrofolate  (cytosol_1)
   Genes: Ga0182881_109724

20. ATP thymidine 5 phosphotransferase c1, EC 2.7.1.21
   ATP + Thymidine ⇌ ADP + H+ + dTMP  (cytosol_1)
   Genes: Ga0182881_112310

21. Orotidine 5 phosphate diphosphate phospho alpha D ribosyl transferase c1, EC 2.4.2.10
   PRPP + Orotate → PPi + H+ + Orotidylic acid  (cytosol_1)
   Genes: Ga0182881_111914

22. S dihydroorotate amidohydrolase c1, EC 3.5.2.3
   H2O + S-Dihydroorotate ⇌ H+ + N-Carbamoyl-L-aspartate  (cytosol_1)
   Genes: (Ga0182881_105660 or Ga0182881_109130) or Ga0182881_102010

23. ITP cytidine 5 phosphotransferase c1, EC 2.7.1.48
   ITP + Cytidine ⇌ CMP + H+ + IDP  (cytosol_1)
   Genes: Ga0182881_11102

24. 2 3 Cyclic CMP 3 nucleotidohydrolase c1, EC 3.1.4.16
   H2O + 2',3'-Cyclic CMP → H+ + 3'-CMP  (cytosol_1)
   Genes: Ga0182881_111212

25. 2 3 Cyclic UMP 3 nucleotidohydrolase c1, EC 3.1.4.16
   H2O + 2',3'-Cyclic UMP → H+ + 3'-UMP  (cytosol_1)
   Genes: Ga0182881_111212

26. P1 P4 bis5 uridyl tetraphosphate uridylohydrolase c1, EC 3.6.1.17
   H2O + UppppU → UTP + H+ + UMP  (cytosol_1)
   Genes: Ga0182881_109111

27. ATP UMP phosphotransferase c1, EC 2.7.4.14, 2.7.4.22, 2.7.4.4
   ATP + H+ + UMP ⇌ ADP + UDP  (cytosol_1)
   Genes: Ga0182881_104413 or Ga0182881_11018

28. hydrogen carbonate L glutamine amido ligase ADP forming carbamate phosphorylating c1, EC 6.3.5.5
   H2O + 2 ATP + L-Glutamine + H2CO3 → 2 ADP + Phosphate + L-Glutamate + 2 H+ + Carbamoylphosphate  (cytosol_1)
   Genes: Ga0182881_111815 and unknown gene

29. ATP dTDP phosphotransferase c1, EC 2.7.4.6
   ATP + dTDP ⇌ ADP + TTP  (cytosol_1)
   Genes: Ga0182881_109125

30. 5 6 Dihydrouracil amidohydrolase c1, EC 3.5.2.2
   H2O + Hydrouracil → H+ + 3-Ureidopropanoate  (cytosol_1)
   Genes: Ga0182881_110757 or Ga0182881_104710 or Ga0182881_105515 or Ga0182881_111915 or Ga0182881_111610

31. 5 6 Dihydrothymine amidohydrolase c1, EC 3.5.2.2
   H2O + Dihydrothymine → H+ + 3-Ureidoisobutyrate  (cytosol_1)
   Genes: Ga0182881_111915 or Ga0182881_111610 or Ga0182881_110757 or Ga0182881_104710 or Ga0182881_105515

32. ATP CMP phosphotransferase c2, EC 2.7.4.14, 2.7.4.25
   ATP + CMP + H+ ⇌ ADP + CDP  (cytosol_2)
   Genes: Ga0182890_11876

33. ATP CDP phosphotransferase c2, EC 2.7.4.6
   ATP + CDP ⇌ ADP + CTP  (cytosol_2)
   Genes: Ga0182890_110103

34. UTP ammonia ligase ADP forming c2, EC 6.3.4.2
   ATP + NH3 + UTP ⇌ ADP + Phosphate + CTP + 2 H+  (cytosol_2)
   Genes: Ga0182890_10924 or Ga0182890_108118

35. 2 Deoxycytidine diphosphate oxidized thioredoxin 2 oxidoreductase c2, EC 1.17.4.1
   CDP + trdrd → dCDP + H2O + trdox  (cytosol_2)
   Genes: unknown gene

36. ATP dCDP phosphotransferase c2, EC 2.7.4.6
   ATP + dCDP ⇌ ADP + dCTP  (cytosol_2)
   Genes: Ga0182890_110103

37. dCTP aminohydrolase dUMP forming c2, EC 3.5.4.30
   2 H2O + dCTP ⇌ PPi + NH3 + H+ + dUMP  (cytosol_2)
   Genes: Ga0182890_11226

38. ATP dUMP phosphotransferase c2, EC 2.7.4.4, 2.7.4.9
   ATP + H+ + dUMP ⇌ ADP + dUDP  (cytosol_2)
   Genes: Ga0182890_11418

39. ATP dUDP phosphotransferase c2, EC 2.7.4.6
   ATP + dUDP ⇌ ADP + dUTP  (cytosol_2)
   Genes: Ga0182890_110103

40. dUTP nucleotidohydrolase c2, EC 3.6.1.19, 3.6.1.23
   H2O + dUTP → PPi + 2 H+ + dUMP  (cytosol_2)
   Genes: Ga0182890_11510 or Ga0182890_12014

41. 2 Deoxyuridine 5 monophosphate phosphohydrolase c2, EC 3.1.3.5
   H2O + dUMP → Phosphate + Deoxyuridine  (cytosol_2)
   Genes: (Ga0182890_106273 or Ga0182890_106274) or Ga0182890_10964

42. 5 10 Methylenetetrahydrofolate dUMP C methyltransferase c2, EC 2.1.1.45
   5-10-Methylenetetrahydrofolate + dUMP → dTMP + Dihydrofolate  (cytosol_2)
   Genes: Ga0182890_11964

43. Thymidylate 5 phosphohydrolase c2, EC 3.1.3.35, 3.1.3.5
   H2O + dTMP → Phosphate + Thymidine  (cytosol_2)
   Genes: Ga0182890_106274 or Ga0182890_106273

44. ATP dCMP phosphotransferase c2, EC 2.7.4.14, 2.7.4.25
   ATP + H+ + dCMP ⇌ ADP + dCDP  (cytosol_2)
   Genes: Ga0182890_11876

45. NADPH oxidized thioredoxin oxidoreductase c2, EC 1.6.4.5, 1.8.1.9
   NADPH + H+ + trdox ⇌ NADP + trdrd  (cytosol_2)
   Genes: Ga0182890_12130 or Ga0182890_111147

46. 2 Deoxycytidine 5 monophosphate phosphohydrolase c2, EC 3.1.3.-, 3.1.3.5
   H2O + dCMP → Phosphate + Deoxycytidine  (cytosol_2)
   Genes: Ga0182890_106274 or Ga0182890_106273

47. Deoxycytidine aminohydrolase c2, EC 3.5.4.14, 3.5.4.5
   H2O + H+ + Deoxycytidine → NH3 + Deoxyuridine  (cytosol_2)
   Genes: Ga0182890_11226

48. Orotidine 5 phosphate diphosphate phospho alpha D ribosyl transferase c2, EC 2.4.2.10
   PRPP + Orotate → PPi + H+ + Orotidylic acid  (cytosol_2)
   Genes: Ga0182890_11844

49. orotidine 5 phosphate carboxy lyase UMP forming c2, EC 4.1.1.23
   H+ + Orotidylic acid → CO2 + UMP  (cytosol_2)
   Genes: Ga0182890_10669

50. Uridine 5 monophosphate phosphohydrolase c2, EC 3.1.3.5
   H2O + UMP → Phosphate + Uridine  (cytosol_2)
   Genes: Ga0182890_106274 or Ga0182890_106273

51. ATP UMP phosphotransferase c2, EC 2.7.4.14, 2.7.4.22, 2.7.4.4
   ATP + H+ + UMP ⇌ ADP + UDP  (cytosol_2)
   Genes: Ga0182890_11418

52. S dihydroorotate amidohydrolase c2, EC 3.5.2.3
   H2O + S-Dihydroorotate ⇌ H+ + N-Carbamoyl-L-aspartate  (cytosol_2)
   Genes: Ga0182890_11677

53. Cytidine 5 monophosphate phosphohydrolase c2, EC 3.1.3.5, 3.1.3.91
   H2O + CMP → Phosphate + Cytidine  (cytosol_2)
   Genes: Ga0182890_106274 or Ga0182890_106273

54. ITP cytidine 5 phosphotransferase c2, EC 2.7.1.48
   ITP + Cytidine ⇌ CMP + H+ + IDP  (cytosol_2)
   Genes: Ga0182890_11876

55. Cytidine aminohydrolase c2, EC 3.5.4.5
   H2O + H+ + Cytidine → NH3 + Uridine  (cytosol_2)
   Genes: Ga0182890_11226

56. uracil hydro lyase adding D ribose 5 phosphatepseudouridine 5 phosphate forming c2, EC 3.2.-.-, 4.2.1.70
   Uracil + ribose-5-phosphate → H2O + Pseudouridine 5'-phosphate  (cytosol_2)
   Genes: (Ga0182890_10961 and Ga0182890_10545) or unknown genes and Ga0182890_106496 and (Ga0182890_106103 or Ga0182890_106497) and unknown genes

57. UMP diphosphate phospho alpha D ribosyltransferase c2, EC 2.4.2.9
   Uracil + PRPP → PPi + H+ + UMP  (cytosol_2)
   Genes: (Ga0182890_11839 or Ga0182890_106404) and Ga0182890_11839

58. hydrogen carbonate L glutamine amido ligase ADP forming carbamate phosphorylating c2, EC 6.3.5.5
   H2O + 2 ATP + L-Glutamine + H2CO3 → 2 ADP + Phosphate + L-Glutamate + 2 H+ + Carbamoylphosphate  (cytosol_2)
   Genes: Ga0182890_12414 and Ga0182890_107327

59. carbamoyl phosphate L aspartate carbamoyltransferase c2, EC 2.1.3.2
   L-Aspartate + Carbamoylphosphate → Phosphate + H+ + N-Carbamoyl-L-aspartate  (cytosol_2)
   Genes: Ga0182890_11840

60. ATP dTDP phosphotransferase c2, EC 2.7.4.6
   ATP + dTDP ⇌ ADP + TTP  (cytosol_2)
   Genes: Ga0182890_110103

61. 5 6 Dihydrouracil amidohydrolase c2, EC 3.5.2.2
   H2O + Hydrouracil → H+ + 3-Ureidopropanoate  (cytosol_2)
   Genes: Ga0182890_106298

62. 5 6 Dihydrothymine amidohydrolase c2, EC 3.5.2.2
   H2O + Dihydrothymine → H+ + 3-Ureidoisobutyrate  (cytosol_2)
   Genes: Ga0182890_106298

63. ATP UDP phosphotransferase c2, EC 2.7.4.6
   ATP + UDP ⇌ ADP + UTP  (cytosol_2)
   Genes: Ga0182890_110103

64. UTP L glutamine amido ligase ADP forming c2, EC 6.3.4.2
   H2O + ATP + L-Glutamine + UTP → ADP + Phosphate + L-Glutamate + CTP + 2 H+  (cytosol_2)
   Genes: Ga0182890_10924 or Ga0182890_108118

65. ATP CMP phosphotransferase c3, EC 2.7.4.14, 2.7.4.25
   ATP + CMP + H+ ⇌ ADP + CDP  (cytosol_3)
   Genes: Ga0182879_10565

66. ATP dCMP phosphotransferase c3, EC 2.7.4.14, 2.7.4.25
   ATP + H+ + dCMP ⇌ ADP + dCDP  (cytosol_3)
   Genes: Ga0182879_10565

67. 2 Deoxycytidine 5 monophosphate phosphohydrolase c3, EC 3.1.3.-, 3.1.3.5
   H2O + dCMP → Phosphate + Deoxycytidine  (cytosol_3)
   Genes: Ga0182879_103717

68. Deoxycytidine aminohydrolase c3, EC 3.5.4.14, 3.5.4.5
   H2O + H+ + Deoxycytidine → NH3 + Deoxyuridine  (cytosol_3)
   Genes: Ga0182879_104799

69. 2 Deoxyuridine 5 monophosphate phosphohydrolase c3, EC 3.1.3.5
   H2O + dUMP ⇌ Phosphate + Deoxyuridine  (cytosol_3)
   Genes: Ga0182879_103717

70. Orotidine 5 phosphate diphosphate phospho alpha D ribosyl transferase c3, EC 2.4.2.10
   PRPP + Orotate → PPi + H+ + Orotidylic acid  (cytosol_3)
   Genes: Ga0182879_104949

71. orotidine 5 phosphate carboxy lyase UMP forming c3, EC 4.1.1.23
   H+ + Orotidylic acid → UMP + CO2  (cytosol_3)
   Genes: unknown gene

72. Uridine 5 monophosphate phosphohydrolase c3, EC 3.1.3.5
   H2O + UMP → Phosphate + Uridine  (cytosol_3)
   Genes: Ga0182879_103717

73. ATP UMP phosphotransferase c3, EC 2.7.4.14, 2.7.4.22, 2.7.4.4
   ATP + H+ + UMP ⇌ ADP + UDP  (cytosol_3)
   Genes: Ga0182879_109351

74. dTTP uridine 5 phosphotransferase c3, EC 2.7.1.48
   UMP + H+ + dTDP → Uridine + TTP  (cytosol_3)
   Genes: unknown gene

75. UDP glucose glucophosphohydrolase c3, EC 3.6.1.45, 3.6.1.8, 3.6.1.9
   Glucose-1-phosphate + UMP + 2 H+ → H2O + UDP-glucose  (cytosol_3)
   Genes: unknown gene

76. S dihydroorotate amidohydrolase c3, EC 3.5.2.3
   H2O + S-Dihydroorotate ⇌ H+ + N-Carbamoyl-L-aspartate  (cytosol_3)
   Genes: Ga0182879_101472

77. Cytidine 5 monophosphate phosphohydrolase c3, EC 3.1.3.5, 3.1.3.91
   H2O + CMP → Phosphate + Cytidine  (cytosol_3)
   Genes: Ga0182879_103717

78. ITP cytidine 5 phosphotransferase c3, EC 2.7.1.48
   ITP + Cytidine ⇌ CMP + H+ + IDP  (cytosol_3)
   Genes: Ga0182879_10565

79. Cytidine aminohydrolase c3, EC 3.5.4.5
   H2O + H+ + Cytidine → NH3 + Uridine  (cytosol_3)
   Genes: Ga0182879_104799

80. uracil hydro lyase adding D ribose 5 phosphatepseudouridine 5 phosphate forming c3, EC 3.2.-.-, 4.2.1.70
   Uracil + ribose-5-phosphate → H2O + Pseudouridine 5'-phosphate  (cytosol_3)
   Genes: Ga0182879_101325 and Ga0182879_1051123

81. UMP diphosphate phospho alpha D ribosyltransferase c3, EC 2.4.2.9
   Uracil + PRPP → PPi + H+ + UMP  (cytosol_3)
   Genes: unknown gene and Ga0182879_109331

82. hydrogen carbonate L glutamine amido ligase ADP forming carbamate phosphorylating c3, EC 6.3.5.5
   H2O + 2 ATP + L-Glutamine + H2CO3 → 2 ADP + Phosphate + L-Glutamate + 2 H+ + Carbamoylphosphate  (cytosol_3)
   Genes: Ga0182879_101218 and Ga0182879_101217

83. NADPH oxidized thioredoxin oxidoreductase c3, EC 1.6.4.5, 1.8.1.9
   NADPH + H+ + trdox ⇌ NADP + trdrd  (cytosol_3)
   Genes: Ga0182879_105812 or Ga0182879_101619

84. 5 10 Methylenetetrahydrofolate dUMP C methyltransferase c3, EC 2.1.1.45
   5-10-Methylenetetrahydrofolate + dUMP → dTMP + Dihydrofolate  (cytosol_3)
   Genes: Ga0182879_110417

85. Thymidylate 5 phosphohydrolase c3, EC 3.1.3.35, 3.1.3.5
   H2O + dTMP → Phosphate + Thymidine  (cytosol_3)
   Genes: Ga0182879_103717

86. thymidine phosphate deoxy alpha D ribosyltransferase c3, EC 2.4.2.2, 2.4.2.4
   Phosphate + Thymidine ⇌ Thymine + deoxyribose-1-phosphate  (cytosol_3)
   Genes: Ga0182879_101480 or Ga0182879_101629

87. CTP diphosphohydrolase diphosphate forming c3, EC 3.6.1.-, 3.6.1.65, 3.6.1.8
   CMP + 2 H+ + PPi → H2O + CTP  (cytosol_3)
   Genes: unknown gene

88. UTP ammonia ligase ADP forming c3, EC 6.3.4.2
   ATP + NH3 + UTP ⇌ ADP + Phosphate + CTP + 2 H+  (cytosol_3)
   Genes: Ga0182879_10289

89. CTP aminohydrolase c3, EC 3.5.4.13
   H2O + CTP + H+ → NH3 + UTP  (cytosol_3)
   Genes: Ga0182879_102944

90. UTP L glutamine amido ligase ADP forming c3, EC 6.3.4.2
   H2O + ATP + L-Glutamine + UTP → ADP + Phosphate + L-Glutamate + CTP + 2 H+  (cytosol_3)
   Genes: Ga0182879_10289

91. dCTP aminohydrolase dUMP forming c3, EC 3.5.4.30
   dUMP + PPi + H+ + NH3 → dCTP + 2 H2O  (cytosol_3)
   Genes: unknown gene

92. dCTP aminohydrolase c3, EC 3.5.4.13
   H2O + H+ + dCTP → NH3 + dUTP  (cytosol_3)
   Genes: Ga0182879_102944

Subsystem: Pyrimidine metabolism